Borkfalkia_sp904373255_corn_gapFilled_adapted (ParkinsonLab/Chicken_microbiome): L-methionine degradation II
Organism: an organism or community that the file does not name
4 reactions and 1 gene.

reaction | equation | compartment | EC | gene rule | PMID
rxn00456_c0: L-methionine methanethiol-lyase (deaminating;2-oxobutanoate-forming) | H2O + L-Methionine → NH3 + MTTL + 2-Oxobutyrate | cytosol | 4.4.1.11 | k141_54_3398_4639 | -
rxn03263_c0: Selenomethionine methanethiol-lyase (deaminating) | H2O + Selenomethionine ⇌ NH3 + 2-Oxobutyrate + Methaneselenol | cytosol | 4.4.1.11 | k141_54_3398_4639 | -
rxn14359_c0: L-methionine methanethiol-lyase | L-Methionine ⇌ MTTL + 2-Aminobut-2-enoate | cytosol | 4.4.1.11 | k141_54_3398_4639 | -
rxn14167_c0: 2-Aminobut-2-enoate aminohydrolase (spontaneous) | H2O + 2-Aminobut-2-enoate → NH3 + 2-Oxobutyrate | cytosol | 4.4.1.11 | k141_54_3398_4639 | -